AGORA2 Bacillus atrophaeus ATCC 9372 1: CoA synthesis
Organism: Bacillus atrophaeus ATCC 9372 1
12 reactions and 13 genes.

1. acyl-carrier protein synthase, EC 2.7.8.7
   apoprotein + Coenzyme A → acyl carrier protein + proton + adenosine 3,5-bismonophosphate(4-)  (cytosol)
   Genes: BATRMS_RS04070

2. ATP:Pantothenate 4-Phosphotransferase, EC 2.7.1.33
   ATP + pantetheine ⇌ ADP + proton + Pantetheine 4-phosphate  (cytosol)
   Genes: 903520.3.3271_7.peg or 903520.3.3999_9.peg

3. Phosphopantetheine Adenylyltransferase (Ec 2.7.7.3)
   ATP + proton + Pantetheine 4-phosphate → Dephospho-CoA + Diphosphate  (cytosol)
   Genes: 903520.3.1331_15.peg

4. Dephospho Coenzyme A Kinase, EC 2.7.1.24
   ATP + Dephospho-CoA → ADP + Coenzyme A + proton  (cytosol)
   Genes: 903520.3.819_12.peg

5. 2 dehydropantoate formaldehyde lyase 3 methyl 2 oxobutanoate forming
   2-Dehydropantoate ⇌ 3-methyl-2-oxobutanoate + formaldehyde  (cytosol)
   Genes: BATRMS_RS16990

6. 3-methyl-2-oxobutanoate hydroxymethyltransferase, EC 2.1.2.11
   3-methyl-2-oxobutanoate + Water + 5,10-Methylenetetrahydrofolate → 2-Dehydropantoate + 5,6,7,8-Tetrahydrofolate  (cytosol)
   Genes: 903520.3.3068.peg

7. 2-dehydropantoate 2-reductase, EC 1.1.1.169
   2-Dehydropantoate + proton + Nicotinamide adenine dinucleotide phosphate - reduced → Nicotinamide adenine dinucleotide phosphate + (R)-Pantoate  (cytosol)
   Genes: 903520.3.1321.peg or 903520.3.1398.peg or 903520.3.3489.peg

8. pantothenate synthase, EC 6.3.2.1
   beta-alanine + ATP + (R)-Pantoate → AMP + proton + (R)-Pantothenate + Diphosphate  (cytosol)
   Genes: 903520.3.3067.peg

9. Pantothenate Kinase, EC 2.7.1.33
   ATP + (R)-Pantothenate → D-4-Phosphopantothenate + ADP + proton  (cytosol)
   Genes: 903520.3.3271_7.peg or 903520.3.3999_9.peg

10. Phosphopantothenate-Cysteine Ligase, EC 6.3.2.-, 6.3.2.5
   D-4-Phosphopantothenate + ATP + L-cysteine → N-((R)-4-Phosphopantothenoyl)-L-cysteine + AMP + proton + Diphosphate  (cytosol)
   Genes: BATRMS_RS05985

11. Phosphopantothenoylcysteine Decarboxylase, EC 4.1.1.36
   N-((R)-4-Phosphopantothenoyl)-L-cysteine + proton → Carbon dioxide + Pantetheine 4-phosphate  (cytosol)
   Genes: 903520.3.1258.peg

12. (R)-4-Phosphopantothenate:L-Cysteine Ligase Ec:6.3.2.5
   D-4-Phosphopantothenate + CTP + L-cysteine → N-((R)-4-Phosphopantothenoyl)-L-cysteine + CMP + proton + Diphosphate  (cytosol)
   Genes: 903520.3.1258.peg